GCA_000012845.1 (dienerlab/2026_strain_course): 4-chlorocatechol degradation
Organism: an organism or community that the file does not name
3 reactions and 1 gene.

- H+ + NADH + Maleylacetate -> NAD + 3-Oxoadipate in the cytosol. 3-oxoadipate:NAD+ oxidoreductase (EC 1.3.1.32), encoded by CP000140_1_2118.
- H+ + NADPH + Maleylacetate -> NADP + 3-Oxoadipate in the cytosol. 3-oxoadipate:NADP+ oxidoreductase (EC 1.3.1.32), encoded by CP000140_1_2118.
- H+ + NADH + 5-Methylmaleylacetate -> NAD + 2-Methyl-3-oxoadipate in the cytosol. maleylacetate reductase (EC 1.3.1.32), encoded by CP000140_1_2118.